One subsystem of AGORA 1.03 Lactobacillus pentosus KCA1, a genome-scale metabolic model of Lactobacillus pentosus KCA1: 100 reactions and 7 genes.

reaction | equation | compartment | EC | gene rule | PMID
3-oxoacyl-[acyl-carrier-protein] synthase (n-C12:1) | cis-dec-3-enoyl-[acyl-carrier protein] (n-C10:1) + H+ + Malonyl-[acyl-carrier protein] => 3-oxo-cis-dodec-5-enoyl-[acyl-carrier protein] + acyl carrier protein + CO2 | cytosol | 2.3.1.41 | - | -
acyl-[acyl-carrier-protein] synthetase  (n-C12:0) | acyl carrier protein + ATP + laurate => AMP + Dodecanoyl-ACP (n-C12:0ACP) + Diphosphate | cytosol | 6.2.1. | - | -
3-oxoacyl-[acyl-carrier-protein] synthase (n-C14:0) | Dodecanoyl-ACP (n-C12:0ACP) + H+ + Malonyl-[acyl-carrier protein] => 3-Oxotetradecanoyl-[acyl-carrier protein] + acyl carrier protein + CO2 | cytosol | 2.3.1.86 | (g.24585.CDS.1672 or g.24585.CDS.333) and g.24585.CDS.1327 | -
3-oxoacyl-[acyl-carrier-protein] reductase (n-C14:0) | 3-Oxotetradecanoyl-[acyl-carrier protein] + H+ + NADPH <=> (R)-3-Hydroxytetradecanoyl-[acyl-carrier protein] + NADP+ | cytosol | 1.1.1.100, 2.3.1.-, 2.3.1.85 | g.24585.CDS.1782 or g.24585.CDS.2440 or g.24585.CDS.2657 | -
2-methylpropionyl-ACPmalonyl-[acyl-carrier-protein] C-acyltransferase (decarboxylating) | 2-methylpropionyl-ACP,isobutyryl-ACP + H+ + Malonyl-[acyl-carrier protein] => 4-methyl-3-oxo-pentanoyl-ACP + acyl carrier protein + CO2 | cytosol | - | g.24585.CDS.1327 and (g.24585.CDS.1672 or g.24585.CDS.333) | -
4-methyl-3-oxo-pentanoyl-ACPNADP+ oxidoreductase | 4-methyl-3-oxo-pentanoyl-ACP + H+ + NADPH <=> 4-methyl-3-hydroxy-pentanoyl-ACP + NADP+ | cytosol | - | g.24585.CDS.2440 or g.24585.CDS.2657 or g.24585.CDS.1782 | -
3-methylbutanoyl-ACPmalonyl-[acyl-carrier-protein] C-acyltransferase (decarboxylating) | 3-methylbutanoyl-ACP,isovaleryl-ACP + H+ + Malonyl-[acyl-carrier protein] => 5-methyl-3-oxo-hexanoyl-ACP + acyl carrier protein + CO2 | cytosol | - | (g.24585.CDS.333 or g.24585.CDS.1672) and g.24585.CDS.1327 | -
5-methyl-3-oxo-hexanoyl-ACPNADP+ oxidoreductase | 5-methyl-3-oxo-hexanoyl-ACP + H+ + NADPH <=> 5-methyl-3-hydroxy-hexanoyl-ACP + NADP+ | cytosol | - | g.24585.CDS.2440 or g.24585.CDS.1782 or g.24585.CDS.2657 | -
5-methyl-3-hydroxy-hexanoyl-ACP hydro-lyase | 5-methyl-3-hydroxy-hexanoyl-ACP => 5-methyl-trans-hex-2-enoyl-ACP + H2O | cytosol | - | unknown gene | -
5-methyl-trans-hex-2-enoyl-ACPNAD+ oxidoreductase (A-specific) | 5-methyl-trans-hex-2-enoyl-ACP + H+ + NADH => 5-methyl-hexanoyl-ACP + NAD+ | cytosol | - | g.24585.CDS.1011 | -
5-methyl-hexanoyl-ACPmalonyl-[acyl-carrier-protein] C-acyltransferase (decarboxylating) | 5-methyl-hexanoyl-ACP + H+ + Malonyl-[acyl-carrier protein] => 7-methyl-3-oxo-octanoyl-ACP + acyl carrier protein + CO2 | cytosol | - | g.24585.CDS.1327 and (g.24585.CDS.1672 or g.24585.CDS.333) | -
7-methyl-3-oxo-octanoyl-ACPNADP+ oxidoreductase | 7-methyl-3-oxo-octanoyl-ACP + H+ + NADPH <=> 7-methyl-3-hydroxy-octanoyl-ACP + NADP+ | cytosol | - | g.24585.CDS.2440 or g.24585.CDS.2657 or g.24585.CDS.1782 | -
7-methyl-3-hydroxy-octanoyl-ACP hydro-lyase | 7-methyl-3-hydroxy-octanoyl-ACP => 7-methyl-trans-oct-2-enoyl-ACP + H2O | cytosol | - | unknown gene | -
7-methyl-trans-oct-2-enoyl-ACPNAD+ oxidoreductase (A-specific) | 7-methyl-trans-oct-2-enoyl-ACP + H+ + NADH => 7-methyl-octanoyl-ACP + NAD+ | cytosol | - | g.24585.CDS.1011 | -
7-methyl-octanoyl-ACPmalonyl-[acyl-carrier-protein] C-acyltransferase (decarboxylating) | 7-methyl-octanoyl-ACP + H+ + Malonyl-[acyl-carrier protein] => 9-methyl-3-oxo-decanoyl-ACP + acyl carrier protein + CO2 | cytosol | - | g.24585.CDS.1327 and (g.24585.CDS.333 or g.24585.CDS.1672) | -
9-methyl-3-oxo-decanoyl-ACPNADP+ oxidoreductase | 9-methyl-3-oxo-decanoyl-ACP + H+ + NADPH <=> 9-methyl-3-hydroxy-decanoyl-ACP + NADP+ | cytosol | - | g.24585.CDS.2440 or g.24585.CDS.2657 or g.24585.CDS.1782 | -
9-methyl-3-hydroxy-decanoyl-ACP hydro-lyase | 9-methyl-3-hydroxy-decanoyl-ACP => 9-methyl-trans-dec-2-enoyl-ACP + H2O | cytosol | - | unknown gene | -
9-methyl-trans-dec-2-enoyl-ACPNAD+ oxidoreductase (A-specific) | 9-methyl-trans-dec-2-enoyl-ACP + H+ + NADH => 9-methyl-decanoyl-ACP + NAD+ | cytosol | - | g.24585.CDS.1011 | -
9-methyl-decanoyl-ACPmalonyl-[acyl-carrier-protein] C-acyltransferase (decarboxylating) | 9-methyl-decanoyl-ACP + H+ + Malonyl-[acyl-carrier protein] => 11-methyl-3-oxo-dodecanoyl-ACP + acyl carrier protein + CO2 | cytosol | - | g.24585.CDS.1327 and (g.24585.CDS.1672 or g.24585.CDS.333) | -
11-methyl-3-oxo-dodecanoyl-ACPNADP+ oxidoreductase | 11-methyl-3-oxo-dodecanoyl-ACP + H+ + NADPH <=> 11-methyl-3-hydroxy-dodecanoyl-ACP + NADP+ | cytosol | - | g.24585.CDS.1782 or g.24585.CDS.2440 or g.24585.CDS.2657 | -
11-methyl-3-hydroxy-dodecanoyl-ACP hydro-lyase | 11-methyl-3-hydroxy-dodecanoyl-ACP => 11-methyl-trans-dodec-2-enoyl-ACP + H2O | cytosol | - | unknown gene | -
11-methyl-trans-dodec-2-enoyl-ACPNAD+ oxidoreductase (A-specific) | 11-methyl-trans-dodec-2-enoyl-ACP + H+ + NADH => 11-methyl-dodecanoyl-ACP + NAD+ | cytosol | - | g.24585.CDS.1011 | -
11-methyl-dodecanoyl-ACPmalonyl-[acyl-carrier-protein] C-acyltransferase (decarboxylating) | 11-methyl-dodecanoyl-ACP + H+ + Malonyl-[acyl-carrier protein] => 13-methyl-3-oxo-tetra-decanoyl-ACP + acyl carrier protein + CO2 | cytosol | - | g.24585.CDS.1327 and (g.24585.CDS.1672 or g.24585.CDS.333) | -
13-methyl-3-oxo-tetra-decanoyl-ACPNADP+ oxidoreductase | 13-methyl-3-oxo-tetra-decanoyl-ACP + H+ + NADPH <=> 13-methyl-3-hydroxy-tetra-decanoyl-ACP + NADP+ | cytosol | - | g.24585.CDS.1782 or g.24585.CDS.2440 or g.24585.CDS.2657 | -
13-methyl-3-hydroxy-tetra-decanoyl-ACP hydro-lyase | 13-methyl-3-hydroxy-tetra-decanoyl-ACP => 13-methyl-trans-tetra-dec-2-enoyl-ACP + H2O | cytosol | - | unknown gene | -
13-methyl-trans-tetra-dec-2-enoyl-ACPNAD+ oxidoreductase (A-specific) | 13-methyl-trans-tetra-dec-2-enoyl-ACP + H+ + NADH => 13-methyl-tetra-decanoyl-ACP + NAD+ | cytosol | - | g.24585.CDS.1011 | -
13-methyl-tetra-decanoyl-ACPmalonyl-[acyl-carrier-protein] C-acyltransferase (decarboxylating) | 13-methyl-tetra-decanoyl-ACP + H+ + Malonyl-[acyl-carrier protein] => 15-methyl-3-oxo-hexa-decanoyl-ACP + acyl carrier protein + CO2 | cytosol | - | g.24585.CDS.1327 and (g.24585.CDS.333 or g.24585.CDS.1672) | -
15-methyl-3-oxo-hexa-decanoyl-ACPNADP+ oxidoreductase | 15-methyl-3-oxo-hexa-decanoyl-ACP + H+ + NADPH <=> 15-methyl-3-hydroxy-hexa-decanoyl-ACP + NADP+ | cytosol | - | g.24585.CDS.2440 or g.24585.CDS.2657 or g.24585.CDS.1782 | -
15-methyl-3-hydroxy-hexa-decanoyl-ACP hydro-lyase | 15-methyl-3-hydroxy-hexa-decanoyl-ACP => 15-methyl-trans-hexa-dec-2-enoyl-ACP + H2O | cytosol | - | unknown gene | -
15-methyl-trans-hexa-dec-2-enoyl-ACPNAD+ oxidoreductase (A-specific) | 15-methyl-trans-hexa-dec-2-enoyl-ACP + H+ + NADH => 15-methyl-hexa-decanoyl-ACP + NAD+ | cytosol | - | g.24585.CDS.1011 | -
4-methyl-3-oxo-hexanoyl-ACPmalonyl-[acyl-carrier-protein] C-acyltransferase (decarboxylating) | 2-methylbutanoyl-ACP,2-methylbutyryl-ACP + H+ + Malonyl-[acyl-carrier protein] => 4-methyl-3-oxo-hexanoyl-ACP + acyl carrier protein + CO2 | cytosol | - | (g.24585.CDS.1672 or g.24585.CDS.333) and g.24585.CDS.1327 | -
4-methyl-3-oxo-hexanoyl-ACPNADP+ oxidoreductase | 4-methyl-3-oxo-hexanoyl-ACP + H+ + NADPH <=> 4-methyl-3-hydroxy-hexanoyl-ACP + NADP+ | cytosol | - | g.24585.CDS.2440 or g.24585.CDS.2657 or g.24585.CDS.1782 | -
4-methyl-3-hydroxy-hexanoyl-ACP hydro-lyase | 4-methyl-3-hydroxy-hexanoyl-ACP => 4-methyl-trans-hex-2-enoyl-ACP + H2O | cytosol | - | unknown gene | -
4-methyl-trans-hex-2-enoyl-ACPNAD+ oxidoreductase (A-specific) | 4-methyl-trans-hex-2-enoyl-ACP + H+ + NADH => 4-methyl-hexanoyl-ACP + NAD+ | cytosol | - | g.24585.CDS.1011 | -
4-methyl-hexanoyl-ACPmalonyl-[acyl-carrier-protein] C-acyltransferase (decarboxylating) | 4-methyl-hexanoyl-ACP + H+ + Malonyl-[acyl-carrier protein] => 6-methyl-3-oxo-octanoyl-ACP + acyl carrier protein + CO2 | cytosol | - | (g.24585.CDS.1672 or g.24585.CDS.333) and g.24585.CDS.1327 | -
6-methyl-3-oxo-octanoyl-ACPNADP+ oxidoreductase | 6-methyl-3-oxo-octanoyl-ACP + H+ + NADPH <=> 6-methyl-3-hydroxy-octanoyl-ACP + NADP+ | cytosol | - | g.24585.CDS.2440 or g.24585.CDS.1782 or g.24585.CDS.2657 | -
6-methyl-3-hydroxy-octanoyl-ACP hydro-lyase | 6-methyl-3-hydroxy-octanoyl-ACP => 6-methyl-trans-oct-2-enoyl-ACP + H2O | cytosol | - | unknown gene | -
6-methyl-trans-oct-2-enoyl-ACPNAD+ oxidoreductase (A-specific) | 6-methyl-trans-oct-2-enoyl-ACP + H+ + NADH => 6-methyl-octanoyl-ACP + NAD+ | cytosol | - | g.24585.CDS.1011 | -
6-methyl-octanoyl-ACPmalonyl-[acyl-carrier-protein] C-acyltransferase (decarboxylating) | 6-methyl-octanoyl-ACP + H+ + Malonyl-[acyl-carrier protein] => 8-methyl-3-oxo-decanoyl-ACP + acyl carrier protein + CO2 | cytosol | - | (g.24585.CDS.333 or g.24585.CDS.1672) and g.24585.CDS.1327 | -
8-methyl-3-oxo-decanoyl-ACPNADP+ oxidoreductase | 8-methyl-3-oxo-decanoyl-ACP + H+ + NADPH <=> 8-methyl-3-hydroxy-decanoyl-ACP + NADP+ | cytosol | - | g.24585.CDS.1782 or g.24585.CDS.2440 or g.24585.CDS.2657 | -
8-methyl-3-hydroxy-decanoyl-ACP hydro-lyase | 8-methyl-3-hydroxy-decanoyl-ACP => 8-methyl-trans-dec-2-enoyl-ACP + H2O | cytosol | - | unknown gene | -
8-methyl-trans-dec-2-enoyl-ACPNAD+ oxidoreductase (A-specific) | 8-methyl-trans-dec-2-enoyl-ACP + H+ + NADH => 8-methyl-decanoyl-ACP + NAD+ | cytosol | - | g.24585.CDS.1011 | -
8-methyl-decanoyl-ACPmalonyl-[acyl-carrier-protein] C-acyltransferase (decarboxylating) | 8-methyl-decanoyl-ACP + H+ + Malonyl-[acyl-carrier protein] => 10-methyl-3-oxo-dodecanoyl-ACP + acyl carrier protein + CO2 | cytosol | - | (g.24585.CDS.333 or g.24585.CDS.1672) and g.24585.CDS.1327 | -
10-methyl-3-oxo-dodecanoyl-ACPNADP+ oxidoreductase | 10-methyl-3-oxo-dodecanoyl-ACP + H+ + NADPH <=> 10-methyl-3-hydroxy-dodecanoyl-ACP + NADP+ | cytosol | - | g.24585.CDS.2440 or g.24585.CDS.2657 or g.24585.CDS.1782 | -
10-methyl-3-hydroxy-dodecanoyl-ACP hydro-lyase | 10-methyl-3-hydroxy-dodecanoyl-ACP => 10-methyl-trans-dodec-2-enoyl-ACP + H2O | cytosol | - | unknown gene | -
10-methyl-trans-dodec-2-enoyl-ACPNAD+ oxidoreductase (A-specific) | 10-methyl-trans-dodec-2-enoyl-ACP + H+ + NADH => 10-methyl-dodecanoyl-ACP + NAD+ | cytosol | - | g.24585.CDS.1011 | -
10-methyl-dodecanoyl-ACPmalonyl-[acyl-carrier-protein] C-acyltransferase (decarboxylating) | 10-methyl-dodecanoyl-ACP + H+ + Malonyl-[acyl-carrier protein] => 12-methyl-3-oxo-tetra-decanoyl-ACP + acyl carrier protein + CO2 | cytosol | - | (g.24585.CDS.333 or g.24585.CDS.1672) and g.24585.CDS.1327 | -
12-methyl-3-oxo-tetra-decanoyl-ACPNADP+ oxidoreductase | 12-methyl-3-oxo-tetra-decanoyl-ACP + H+ + NADPH <=> 12-methyl-3-hydroxy-tetra-decanoyl-ACP + NADP+ | cytosol | - | g.24585.CDS.2440 or g.24585.CDS.1782 or g.24585.CDS.2657 | -
12-methyl-3-hydroxy-tetra-decanoyl-ACP hydro-lyase | 12-methyl-3-hydroxy-tetra-decanoyl-ACP => 12-methyl-trans-tetra-dec-2-enoyl-ACP + H2O | cytosol | - | unknown gene | -
12-methyl-trans-tetra-dec-2-enoyl-ACPNAD+ oxidoreductase (A-specific) | 12-methyl-trans-tetra-dec-2-enoyl-ACP + H+ + NADH => 12-methyl-tetra-decanoyl-ACP + NAD+ | cytosol | - | g.24585.CDS.1011 | -
12-methyl-tetra-decanoyl-ACPmalonyl-[acyl-carrier-protein] C-acyltransferase (decarboxylating) | 12-methyl-tetra-decanoyl-ACP + H+ + Malonyl-[acyl-carrier protein] => 14-methyl-3-oxo-hexa-decanoyl-ACP + acyl carrier protein + CO2 | cytosol | - | g.24585.CDS.1327 and (g.24585.CDS.1672 or g.24585.CDS.333) | -
14-methyl-3-oxo-hexa-decanoyl-ACPNADP+ oxidoreductase | 14-methyl-3-oxo-hexa-decanoyl-ACP + H+ + NADPH <=> 14-methyl-3-hydroxy-hexa-decanoyl-ACP + NADP+ | cytosol | - | g.24585.CDS.2440 or g.24585.CDS.2657 or g.24585.CDS.1782 | -
14-methyl-3-hydroxy-hexa-decanoyl-ACP hydro-lyase | 14-methyl-3-hydroxy-hexa-decanoyl-ACP => 14-methyl-trans-hexa-dec-2-enoyl-ACP + H2O | cytosol | - | unknown gene | -
14-methyl-trans-hexa-dec-2-enoyl-ACPNAD+ oxidoreductase (A-specific) | 14-methyl-trans-hexa-dec-2-enoyl-ACP + H+ + NADH => 14-methyl-hexa-decanoyl-ACP + NAD+ | cytosol | - | g.24585.CDS.1011 | -
enoyl-[acyl-carrier-protein] reductase (NADH) (n-C10:0) | H+ + NADH + trans-Dec-2-enoyl-[acyl-carrier protein] => Decanoyl-ACP (n-C10:0ACP) + NAD+ | cytosol | 2.3.1.- | g.24585.CDS.1011 | -
3-oxoacyl-[acyl-carrier-protein] synthase (n-C12:0) | Decanoyl-ACP (n-C10:0ACP) + H+ + Malonyl-[acyl-carrier protein] => 3-Oxododecanoyl-[acyl-carrier protein] + acyl carrier protein + CO2 | cytosol | 2.3.1.86 | (g.24585.CDS.1672 or g.24585.CDS.333) and g.24585.CDS.1327 | -
3-oxoacyl-[acyl-carrier-protein] reductase (n-C12:0) | 3-Oxododecanoyl-[acyl-carrier protein] + H+ + NADPH <=> (R)-3-Hydroxydodecanoyl-[acyl-carrier protein] + NADP+ | cytosol | 1.1.1.100, 2.3.1.-, 2.3.1.85 | g.24585.CDS.2440 or g.24585.CDS.2657 or g.24585.CDS.1782 | -
10-methyl-trans-undec-2-enoyl-ACPNAD+ oxidoreductase (A-specific) | 10-methyl-trans-undec-2-enoyl-ACP + H+ + NADH => 10-methyl-undecanoyl-ACP + NAD+ | cytosol | - | g.24585.CDS.1011 | -
10-methyl-undecanoyl-ACPmalonyl-[acyl-carrier-protein] C-acyltransferase (decarboxylating) | 10-methyl-undecanoyl-ACP + H+ + Malonyl-[acyl-carrier protein] => 12-methyl-3-oxo-tridecanoyl-ACP + acyl carrier protein + CO2 | cytosol | - | (g.24585.CDS.333 or g.24585.CDS.1672) and g.24585.CDS.1327 | -
12-methyl-3-oxo-tridecanoyl-ACPNADP+ oxidoreductase | 12-methyl-3-oxo-tridecanoyl-ACP + H+ + NADPH <=> 12-methyl-3-hydroxy-tridecanoyl-ACP + NADP+ | cytosol | - | g.24585.CDS.2657 or g.24585.CDS.2440 or g.24585.CDS.1782 | -
enoyl-[acyl-carrier-protein] reductase (NADH) (n-C12:0) | H+ + NADH + trans-Dodec-2-enoyl-[acyl-carrier protein] => Dodecanoyl-ACP (n-C12:0ACP) + NAD+ | cytosol | 2.3.1.- | g.24585.CDS.1011 | -
enoyl-[acyl-carrier-protein] reductase (NADH) (n-C12:1) | H+ + NADH + trans-3-cis-5-dodecenoyl-[acyl-carrier protein] => cis-dodec-5-enoyl-[acyl-carrier protein] (n-C12:1) + NAD+ | cytosol | 1.3.1.9 | - | -
3-oxoacyl-[acyl-carrier-protein] synthase (n-C14:1) | cis-dodec-5-enoyl-[acyl-carrier protein] (n-C12:1) + H+ + Malonyl-[acyl-carrier protein] => 3-oxo-cis-myristol-7-eoyl-[acyl-carrier protein] + acyl carrier protein + CO2 | cytosol | 2.3.1.41 | - | -
12-methyl-trans-tridec-2-enoyl-ACPNAD+ oxidoreductase (A-specific) | 12-methyl-trans-tridec-2-enoyl-ACP + H+ + NADH => 12-methyl-tridecanoyl-ACP + NAD+ | cytosol | - | g.24585.CDS.1011 | -
12-methyl-tridecanoyl-ACPmalonyl-[acyl-carrier-protein] C-acyltransferase (decarboxylating) | 12-methyl-tridecanoyl-ACP + H+ + Malonyl-[acyl-carrier protein] => 14-methyl-3-oxo-pentadecanoyl-ACP + acyl carrier protein + CO2 | cytosol | - | (g.24585.CDS.333 or g.24585.CDS.1672) and g.24585.CDS.1327 | -
14-methyl-3-oxo-pentadecanoyl-ACPNADP+ oxidoreductase | 14-methyl-3-oxo-pentadecanoyl-ACP + H+ + NADPH <=> 14-methyl-3-hydroxy-pentadecanoyl-ACP + NADP+ | cytosol | - | g.24585.CDS.2440 or g.24585.CDS.2657 or g.24585.CDS.1782 | -
enoyl-[acyl-carrier-protein] reductase (NADH) (n-C14:0) | H+ + NADH + trans-Tetradec-2-enoyl-[acyl-carrier protein] => Myristoyl-ACP (n-C14:0ACP) + NAD+ | cytosol | 2.3.1.- | g.24585.CDS.1011 | -
3-oxoacyl-[acyl-carrier-protein] synthase (n-C16:0) | H+ + Malonyl-[acyl-carrier protein] + Myristoyl-ACP (n-C14:0ACP) => 3-Oxohexadecanoyl-[acyl-carrier protein] + acyl carrier protein + CO2 | cytosol | 2.3.1.86 | (g.24585.CDS.1672 or g.24585.CDS.333) and g.24585.CDS.1327 | -
3-oxoacyl-[acyl-carrier-protein] reductase (n-C16:0) | 3-Oxohexadecanoyl-[acyl-carrier protein] + H+ + NADPH <=> R-3-hydroxypalmitoyl-[acyl-carrier protein] + NADP+ | cytosol | 1.1.1.100, 2.3.1.-, 2.3.1.85 | g.24585.CDS.2657 or g.24585.CDS.2440 or g.24585.CDS.1782 | -
3-hydroxy-palmetoyl-ACP synthesis | 2 H+ + Malonyl-[acyl-carrier protein] + Myristoyl-ACP (n-C14:0ACP) + NADPH => R-3-hydroxypalmitoyl-[acyl-carrier protein] + acyl carrier protein + CO2 + NADP+ | cytosol | - | - | -
enoyl-[acyl-carrier-protein] reductase (NADH) (n-C14:1) | H+ + NADH + trans-3-cis-7-myristoleoyl-[acyl-carrier protein] => NAD+ + cis-tetradec-7-enoyl-[acyl-carrier protein] (n-C14:1) | cytosol | 1.3.1.9 | - | -
3-oxoacyl-[acyl-carrier-protein] synthase (n-C16:1) | H+ + Malonyl-[acyl-carrier protein] + cis-tetradec-7-enoyl-[acyl-carrier protein] (n-C14:1) => 3-oxo-cis-palm-9-eoyl-[acyl-carrier protein] + acyl carrier protein + CO2 | cytosol | 2.3.1.41 | - | -
14-methyl-trans-pentadec-2-enoyl-ACPNAD+ oxidoreductase (A-specific) | 14-methyl-trans-pentadec-2-enoyl-ACP + H+ + NADH => 14-methyl-pentadecanoyl-ACP + NAD+ | cytosol | - | g.24585.CDS.1011 | -
enoyl-[acyl-carrier-protein] reductase (NADH) (n-C16:0) | H+ + NADH + trans-Hexadec-2-enoyl-[acyl-carrier protein] => NAD+ + Palmitoyl-ACP (n-C16:0ACP) | cytosol | 1.3.1.9 | g.24585.CDS.1011 | -
3-oxoacyl-[acyl-carrier-protein] synthase (n-C18:0) | H+ + Malonyl-[acyl-carrier protein] + Palmitoyl-ACP (n-C16:0ACP) => 3-Oxooctadecanoyl-[acyl-carrier protein] + acyl carrier protein + CO2 | cytosol | 2.3.1.41 | g.24585.CDS.1327 and (g.24585.CDS.1672 or g.24585.CDS.333) | -
3-oxoacyl-[acyl-carrier-protein] reductase (n-C18:0) | 3-Oxooctadecanoyl-[acyl-carrier protein] + H+ + NADPH <=> (R)-3-Hydroxyoctadecanoyl-[acyl-carrier protein] + NADP+ | cytosol | 1.1.1.100 | g.24585.CDS.2657 or g.24585.CDS.2440 or g.24585.CDS.1782 | -
enoyl-[acyl-carrier-protein] reductase (NADH) (n-C16:1) | H+ + NADH + trans-3-cis-9-palmitoleoyl-[acyl-carrier protein] => cis-hexadec-9-enoyl-[acyl-carrier protein] (n-C16:1) + NAD+ | cytosol | 1.3.1.9 | - | -
3-oxoacyl-[acyl-carrier-protein] synthase (n-C18:1) | H+ + cis-hexadec-9-enoyl-[acyl-carrier protein] (n-C16:1) + Malonyl-[acyl-carrier protein] => 3-oxo-cis-vacc-11-enoyl-[acyl-carrier protein] + acyl carrier protein + CO2 | cytosol | 2.3.1.179 | - | -
enoyl-[acyl-carrier-protein] reductase (NADH) (n-C18:0) | H+ + NADH + trans-octadec-2-enoyl-[acyl-carrier protein] => NAD+ + Octadecanoyl-ACP (n-C18:0ACP) | cytosol | 1.3.1.9 | g.24585.CDS.1011 | -
enoyl-[acyl-carrier-protein] reductase (NADH) (n-C18:1) | H+ + NADH + trans-3-cis-11-vacceoyl-[acyl-carrier protein] => NAD+ + cis-octadec-11-enoyl-[acyl-carrier protein] (n-C18:1) | cytosol | 1.3.1.9 | - | -
enoyl-[acyl-carrier-protein] reductase (NADH) (n-C4:0) | But-2-enoyl-[acyl-carrier protein] + H+ + NADH => Butyryl-ACP (n-C4:0ACP) + NAD+ | cytosol | 2.3.1.- | g.24585.CDS.1011 | -
3-oxoacyl-[acyl-carrier-protein] synthase (n-C6:0) | Butyryl-ACP (n-C4:0ACP) + H+ + Malonyl-[acyl-carrier protein] => 3-Oxohexanoyl-[acyl-carrier protein] + acyl carrier protein + CO2 | cytosol | 2.3.1.86 | g.24585.CDS.1327 and (g.24585.CDS.333 or g.24585.CDS.1672) | -
3-oxoacyl-[acyl-carrier-protein] reductase (n-C6:0) | 3-Oxohexanoyl-[acyl-carrier protein] + H+ + NADPH <=> (R)-3-Hydroxyhexanoyl-[acyl-carrier protein] + NADP+ | cytosol | 1.1.1.100, 2.3.1.-, 2.3.1.85 | g.24585.CDS.2440 or g.24585.CDS.2657 or g.24585.CDS.1782 | -
4-methyl-trans-pent-2-enoyl-ACPNAD+ oxidoreductase (A-specific) | 4-methyl-trans-pent-2-enoyl-ACP + H+ + NADH => 4-methyl-pentanoyl-ACP + NAD+ | cytosol | - | g.24585.CDS.1011 | -
4-methyl-pentanoyl-ACPmalonyl-[acyl-carrier-protein] C-acyltransferase (decarboxylating) | 4-methyl-pentanoyl-ACP + H+ + Malonyl-[acyl-carrier protein] => 6-methyl-3-oxo-heptanoyl-ACP + acyl carrier protein + CO2 | cytosol | - | (g.24585.CDS.1672 or g.24585.CDS.333) and g.24585.CDS.1327 | -
6-methyl-3-oxo-heptanoyl-ACPNADP+ oxidoreductase | 6-methyl-3-oxo-heptanoyl-ACP + H+ + NADPH <=> 6-methyl-3-hydroxy-heptanoyl-ACP + NADP+ | cytosol | - | g.24585.CDS.2440 or g.24585.CDS.2657 or g.24585.CDS.1782 | -
enoyl-[acyl-carrier-protein] reductase (NADH) (n-C6:0) | H+ + NADH + trans-Hex-2-enoyl-[acyl-carrier protein] => Hexanoyl-ACP (n-C6:0ACP) + NAD+ | cytosol | 2.3.1.- | g.24585.CDS.1011 | -
3-oxoacyl-[acyl-carrier-protein] synthase (n-C8:0) | H+ + Hexanoyl-ACP (n-C6:0ACP) + Malonyl-[acyl-carrier protein] => 3-Oxooctanoyl-[acyl-carrier protein] + acyl carrier protein + CO2 | cytosol | 2.3.1.86 | g.24585.CDS.1327 and (g.24585.CDS.333 or g.24585.CDS.1672) | -
3-oxoacyl-[acyl-carrier-protein] reductase (n-C8:0) | 3-Oxooctanoyl-[acyl-carrier protein] + H+ + NADPH <=> (R)-3-Hydroxyoctanoyl-[acyl-carrier protein] + NADP+ | cytosol | 1.1.1.100, 2.3.1.-, 2.3.1.85 | g.24585.CDS.2440 or g.24585.CDS.1782 or g.24585.CDS.2657 | -
6-methyl-trans-hept-2-enoyl-ACPNAD+ oxidoreductase (A-specific) | 6-methyl-trans-hept-2-enoyl-ACP + H+ + NADH => 6-methyl-heptanoyl-ACP + NAD+ | cytosol | - | g.24585.CDS.1011 | -
6-methyl-heptanoyl-ACPmalonyl-[acyl-carrier-protein] C-acyltransferase (decarboxylating) | 6-methyl-heptanoyl-ACP + H+ + Malonyl-[acyl-carrier protein] => 8-methyl-3-oxo-nonanoyl-ACP + acyl carrier protein + CO2 | cytosol | - | (g.24585.CDS.1672 or g.24585.CDS.333) and g.24585.CDS.1327 | -
8-methyl-3-oxo-nonanoyl-ACPNADP+ oxidoreductase | 8-methyl-3-oxo-nonanoyl-ACP + H+ + NADPH <=> 8-methyl-3-hydroxy-nonanoyl-ACP + NADP+ | cytosol | - | g.24585.CDS.1782 or g.24585.CDS.2440 or g.24585.CDS.2657 | -
enoyl-[acyl-carrier-protein] reductase (NADH) (n-C8:0) | H+ + NADH + trans-Oct-2-enoyl-[acyl-carrier protein] => NAD+ + Octanoyl-ACP (n-C8:0ACP) | cytosol | 2.3.1.- | g.24585.CDS.1011 | -
3-oxoacyl-[acyl-carrier-protein] synthase (n-C10:0) | H+ + Malonyl-[acyl-carrier protein] + Octanoyl-ACP (n-C8:0ACP) => 3-Oxodecanoyl-[acyl-carrier protein] + acyl carrier protein + CO2 | cytosol | 2.3.1.86 | g.24585.CDS.1327 and (g.24585.CDS.1672 or g.24585.CDS.333) | -
3-oxoacyl-[acyl-carrier-protein] reductase (n-C10:0) | 3-Oxodecanoyl-[acyl-carrier protein] + H+ + NADPH <=> (R)-3-Hydroxydecanoyl-[acyl-carrier protein] + NADP+ | cytosol | 1.1.1.100, 2.3.1.-, 2.3.1.85 | g.24585.CDS.1782 or g.24585.CDS.2440 or g.24585.CDS.2657 | -
8-methyl-trans-non-2-enoyl-ACPNAD+ oxidoreductase (A-specific) | 8-methyl-trans-non-2-enoyl-ACP + H+ + NADH => 8-methyl-nonanoyl-ACP + NAD+ | cytosol | - | g.24585.CDS.1011 | -
8-methyl-nonanoyl-ACPmalonyl-[acyl-carrier-protein] C-acyltransferase (decarboxylating) | 8-methyl-nonanoyl-ACP + H+ + Malonyl-[acyl-carrier protein] => 10-methyl-3-oxo-undecanoyl-ACP + acyl carrier protein + CO2 | cytosol | - | g.24585.CDS.1327 and (g.24585.CDS.333 or g.24585.CDS.1672) | -
10-methyl-3-oxo-undecanoyl-ACPNADP+ oxidoreductase | 10-methyl-3-oxo-undecanoyl-ACP + H+ + NADPH <=> 10-methyl-3-hydroxy-undecanoyl-ACP + NADP+ | cytosol | - | g.24585.CDS.1782 or g.24585.CDS.2440 or g.24585.CDS.2657 | -
beta-ketoacyl-ACP synthase | Acetyl-ACP + H+ + Malonyl-[acyl-carrier protein] => acyl carrier protein + Acetoacetyl-ACP + CO2 | cytosol | 2.3.1.-, 2.3.1.179, 2.3.1.180 | g.24585.CDS.1327 and (g.24585.CDS.333 or g.24585.CDS.1672) | -
3-oxoacyl-[acyl-carrier-protein] reductase (n-C4:0) | Acetoacetyl-ACP + H+ + NADPH <=> (3R)-3-Hydroxyacyl-[acyl-carrier protein] + NADP+ | cytosol | 1.1.1.100 | g.24585.CDS.2657 or g.24585.CDS.2440 or g.24585.CDS.1782 | -

Subsystem: Fatty acid synthesis